One subsystem of iCN718 strain model 470.1867, a genome-scale metabolic model of Acinetobacter baumannii strain 470.1867: 16 reactions and 8 genes.

1. Isochorismate synthase, EC 5.4.4.2
   Chorismate ⇌ Isochorismate  (cytosol)
   Genes: ABAYE1104

2. 2 succinyl 6 hydroxy 2 4 cyclohexadiene 1 carboxylate synthase, EC 2.2.1.9, 2.5.1.64, 4.1.1.71
   2-Oxoglutarate + H+ + Isochorismate → 2-Succinyl-6-hydroxy-2,4-cyclohexadiene-1-carboxylate + CO2 + Pyruvate  (cytosol)

3. O-succinylbenzoate-CoA synthase, EC 4.2.1.113
   2-Succinyl-6-hydroxy-2,4-cyclohexadiene-1-carboxylate → H2O + O-Succinylbenzoate  (cytosol)

4. O-succinylbenzoate-CoA ligase, EC 6.2.1.26
   ATP C10H12N5O13P3 + CoA + O-Succinylbenzoate → AMP C10H12N5O7P + Diphosphate + O-Succinylbenzoyl-CoA  (cytosol)

5. Naphthoate synthase, EC 4.1.3.36
   O-Succinylbenzoyl-CoA → CoA + 1,4-Dihydroxy-2-naphthoate  (cytosol)

6. 1,4-dihydroxy-2-naphthoate octaprenyltransferase
   1,4-Dihydroxy-2-naphthoate + All-trans-Octaprenyl diphosphate → 2-Demethylmenaquinone 8 + CO2 + H+ + Diphosphate  (cytosol)
   Genes: ABAYE1128

7. S-adenosylmethione:2-demthylmenaquinone methyltransferase (menaquinone 8)
   2-Demethylmenaquinone 8 + S-Adenosyl-L-methionine + H+ → S-Adenosyl-L-homocysteine + Menaquinol 8  (cytosol)
   Genes: ABAYE3424

8. 2-octaprenyl-6-hydroxyphenol methylase, EC 2.1.1.222
   2-Octaprenyl-6-hydroxyphenol + S-Adenosyl-L-methionine ⇌ 2-Octaprenyl-6-methoxyphenol + S-Adenosyl-L-homocysteine + H+  (cytosol)
   Genes: ABAYE3834

9. 2-octaprenyl-6-methoxyphenol hydroxylase
   2-Octaprenyl-6-methoxyphenol + 0.5 O2 → 2-Octaprenyl-6-methoxy-1,4-benzoquinol  (cytosol)
   Genes: ABAYE2678

10. 2-Octaprenyl-6-methoxy-benzoquinol methylase, EC 2.1.1.201
   2-Octaprenyl-6-methoxy-1,4-benzoquinol + S-Adenosyl-L-methionine → 2-Octaprenyl-3-methyl-6-methoxy- 1,4-benzoquinol + S-Adenosyl-L-homocysteine + H+  (cytosol)
   Genes: ABAYE3424

11. 2-Octaprenyl-3-methyl-6-methoxy-1,4-benzoquinol hydroxylase (anaerobic)
   2-Octaprenyl-3-methyl-6-methoxy- 1,4-benzoquinol + 2 ATP C10H12N5O13P3 + 3 H2O + NAD+ ⇌ 2-Octaprenyl-3-methyl-5-hydroxy-6-methoxy-1,4-benzoquinol + 2 ADP C10H12N5O10P2 + 3 H+ + NADH + 2 Phosphate  (cytosol)
   Genes: ABAYE1427

12. 3-Dimethylubiquinonol 3-methyltransferase, EC 2.1.1.64
   2-Octaprenyl-3-methyl-5-hydroxy-6-methoxy-1,4-benzoquinol + S-Adenosyl-L-methionine → S-Adenosyl-L-homocysteine + H+ + Ubiquinol-8  (cytosol)
   Genes: ABAYE3834

13. Chorismate pyruvate lyase, EC 4.1.3.40
   Chorismate ⇌ 4-Hydroxybenzoate + Pyruvate  (cytosol)
   Genes: ABAYE1127

14. Hydroxybenzoate octaprenyltransferase, EC 2.5.1.39
   4-Hydroxybenzoate + All-trans-Octaprenyl diphosphate → 3-Octaprenyl-4-hydroxybenzoate + Diphosphate  (cytosol)
   Genes: ABAYE1128

15. 2-Octaprenylphenol hydroxylase
   2-Octaprenylphenol + 0.5 O2 → 2-Octaprenyl-6-hydroxyphenol  (cytosol)
   Genes: ABAYE3426

16. URFGTT, EC 2.1.1.163, 2.1.1.201
   2-Octaprenyl-6-methoxy-1,4-benzoquinone + S-Adenosyl-L-methionine → 2-Octaprenyl-3-methyl-6-methoxy-1,4-benzoquinone + S-Adenosyl-L-homocysteine + H+  (cytosol)
   Genes: ABAYE3424

Subsystem: Ubiquinone biosynthesis